A KEGG organism pathway
Organism: Chryseobacterium sp. Y16C (Prokaryotes > Bacteria > Bacteroidota > Chryseobacterium)
Derived from the reference map by orthology, which does not show that the pathway is active here.
Only part of this genome's gene assignments is listed here.

[Reactions]
UDP-N-acetyl-alpha-D-glucosamine => UDP-N-acetyl-3-(1-carboxyvinyl)-D-glucosamine. Phosphoenolpyruvate + UDP-N-acetyl-alpha-D-glucosamine <=> UDP-N-acetyl-3-(1-carboxyvinyl)-D-glucosamine + Orthophosphate (R00660, EC 2.5.1.7). Catalysed by UDP-N-acetylglucosamine 1-carboxyvinyltransferase: murA (MKS83_09485).
UDP-N-acetyl-3-(1-carboxyvinyl)-D-glucosamine => UDP-N-acetylmuramate. UDP-N-acetylmuramate + NAD+ <=> UDP-N-acetyl-3-(1-carboxyvinyl)-D-glucosamine + NADH + H+ (R03191, EC 1.3.1.98). Catalysed by UDP-N-acetylmuramate dehydrogenase: murB (MKS83_09530).
UDP-N-acetylmuramate => UDP-N-acetylmuramoyl-L-alanine. ATP + UDP-N-acetylmuramate + L-Alanine <=> ADP + Orthophosphate + UDP-N-acetylmuramoyl-L-alanine (R03193, EC 6.3.2.8). Catalysed by UDP-N-acetylmuramate--alanine ligase: murC (MKS83_15085).
UDP-N-acetylmuramoyl-L-alanine => UDP-N-acetylmuramoyl-L-alanyl-D-glutamate. ATP + UDP-N-acetylmuramoyl-L-alanine + D-Glutamate <=> ADP + Orthophosphate + UDP-N-acetylmuramoyl-L-alanyl-D-glutamate (R02783, EC 6.3.2.9). Catalysed by UDP-N-acetylmuramoylalanine--D-glutamate ligase: murD (MKS83_15105).
UDP-N-acetylmuramoyl-L-alanyl-gamma-D-glutamyl-L-lysine + D-Alanyl-D-alanine => UDPMurNAc(oyl-L-Ala-D-gamma-Glu-L-Lys-D-Ala-D-Ala). ATP + UDP-N-acetylmuramoyl-L-alanyl-gamma-D-glutamyl-L-lysine + D-Alanyl-D-alanine <=> ADP + Orthophosphate + UDPMurNAc(oyl-L-Ala-D-gamma-Glu-L-Lys-D-Ala-D-Ala) (R04573, EC 6.3.2.10). Catalysed by UDP-N-acetylmuramoyl-tripeptide--D-alanyl-D-alanine ligase: murF (MKS83_07540).
UDPMurNAc(oyl-L-Ala-D-gamma-Glu-L-Lys-D-Ala-D-Ala) + di-trans,poly-cis-Undecaprenyl phosphate => MurAc(oyl-L-Ala-D-gamma-Glu-L-Lys-D-Ala-D-Ala)-diphospho-undecaprenol. UDPMurNAc(oyl-L-Ala-D-gamma-Glu-L-Lys-D-Ala-D-Ala) + di-trans,poly-cis-Undecaprenyl phosphate <=> UMP + MurAc(oyl-L-Ala-D-gamma-Glu-L-Lys-D-Ala-D-Ala)-diphospho-undecaprenol (R05629, EC 2.7.8.13). Catalysed by phospho-N-acetylmuramoyl-pentapeptide-transferase: mraY (MKS83_15110).
MurAc(oyl-L-Ala-D-gamma-Glu-L-Lys-D-Ala-D-Ala)-diphospho-undecaprenol => Undecaprenyl-diphospho-N-acetylmuramoyl-(N-acetylglucosamine)-L-alanyl-gamma-D-glutamyl-L-lysyl-D-alanyl-D-alanine. MurAc(oyl-L-Ala-D-gamma-Glu-L-Lys-D-Ala-D-Ala)-diphospho-undecaprenol + UDP-N-acetyl-alpha-D-glucosamine <=> Undecaprenyl-diphospho-N-acetylmuramoyl-(N-acetylglucosamine)-L-alanyl-gamma-D-glutamyl-L-lysyl-D-alanyl-D-alanine + UDP (R05662, EC 2.4.1.227). Catalysed by UDP-N-acetylglucosamine--N-acetylmuramyl-(pentapeptide) pyrophosphoryl-undecaprenol N-acetylglucosamine transferase: murG (MKS83_15090).
UDP-N-acetylmuramoyl-L-alanyl-gamma-D-glutamyl-meso-2,6-diaminopimelate + D-Alanyl-D-alanine => UDP-N-acetylmuramoyl-L-alanyl-D-glutamyl-6-carboxy-L-lysyl-D-alanyl-D-alanine. ATP + UDP-N-acetylmuramoyl-L-alanyl-gamma-D-glutamyl-meso-2,6-diaminopimelate + D-Alanyl-D-alanine <=> ADP + Orthophosphate + UDP-N-acetylmuramoyl-L-alanyl-D-glutamyl-6-carboxy-L-lysyl-D-alanyl-D-alanine (R04617, EC 6.3.2.10). Catalysed by UDP-N-acetylmuramoyl-tripeptide--D-alanyl-D-alanine ligase: murF.
UDP-N-acetylmuramoyl-L-alanyl-D-glutamyl-6-carboxy-L-lysyl-D-alanyl-D-alanine + di-trans,poly-cis-Undecaprenyl phosphate => Undecaprenyl-diphospho-N-acetylmuramoyl-L-alanyl-D-glutamyl-meso-2,6-diaminopimeloyl-D-alanyl-D-alanine. UDP-N-acetylmuramoyl-L-alanyl-D-glutamyl-6-carboxy-L-lysyl-D-alanyl-D-alanine + di-trans,poly-cis-Undecaprenyl phosphate <=> UMP + Undecaprenyl-diphospho-N-acetylmuramoyl-L-alanyl-D-glutamyl-meso-2,6-diaminopimeloyl-D-alanyl-D-alanine (R05630, EC 2.7.8.13). Catalysed by phospho-N-acetylmuramoyl-pentapeptide-transferase: mraY.
Undecaprenyl-diphospho-N-acetylmuramoyl-L-alanyl-D-glutamyl-meso-2,6-diaminopimeloyl-D-alanyl-D-alanine => Undecaprenyl-diphospho-N-acetylmuramoyl-(N-acetylglucosamine)-L-alanyl-D-glutamyl-meso-2,6-diaminopimeloyl-D-alanyl-D-alanine. Undecaprenyl-diphospho-N-acetylmuramoyl-L-alanyl-D-glutamyl-meso-2,6-diaminopimeloyl-D-alanyl-D-alanine + UDP-N-acetyl-alpha-D-glucosamine <=> Undecaprenyl-diphospho-N-acetylmuramoyl-(N-acetylglucosamine)-L-alanyl-D-glutamyl-meso-2,6-diaminopimeloyl-D-alanyl-D-alanine + UDP (R05032, EC 2.4.1.227). Catalysed by UDP-N-acetylglucosamine--N-acetylmuramyl-(pentapeptide) pyrophosphoryl-undecaprenol N-acetylglucosamine transferase: murG.
UDP-N-acetyl-3-(1-carboxyvinyl)-D-glucosamine => UDP-N-acetylmuramate. UDP-N-acetylmuramate + NADP+ <=> UDP-N-acetyl-3-(1-carboxyvinyl)-D-glucosamine + NADPH + H+ (R03192, EC 1.3.1.98). Catalysed by UDP-N-acetylmuramate dehydrogenase: murB.
di-trans,poly-cis-Undecaprenol => di-trans,poly-cis-Undecaprenyl phosphate. ATP + di-trans,poly-cis-Undecaprenol <=> ADP + di-trans,poly-cis-Undecaprenyl phosphate (R05626, EC 2.7.1.66). Catalysed by undecaprenol kinase: MKS83_04765.
trans,trans-Farnesyl diphosphate => di-trans,poly-cis-Undecaprenyl diphosphate. trans,trans-Farnesyl diphosphate + 8 Isopentenyl diphosphate <=> di-trans,poly-cis-Undecaprenyl diphosphate + 8 Diphosphate (R06447, EC 2.5.1.31). Catalysed by undecaprenyl diphosphate synthase: uppS (MKS83_16795).

[Other genes on the map]
MKS83_15100: FtsW/RodA/SpoVE family cell cycle protein [K03588; EC 2.4.99.28]
mtgA (MKS83_04950): peptidoglycan glycosyltransferase [K03814; EC 2.4.99.28]
rodA (MKS83_13380): peptidoglycan glycosyltransferase [K05837; EC 2.4.99.28]

The pathway described above: Peptidoglycan biosynthesis - Chryseobacterium sp. Y16C
KEGG pathway chrt00550
Class: Metabolism > Glycan biosynthesis and metabolism
